# Metabolic pathways - Citrobacter sp. Y3 (part 4 of 8)
KEGG pathway ciy01100
Organism: Citrobacter sp. Y3 (Prokaryotes > Bacteria > Enterobacteria > Citrobacter)
Derived from the reference map by orthology, which does not show that the pathway is active here.
Only part of this genome's gene assignments is listed here.

Tryptophan biosynthesis, chorismate => tryptophan (module M00023, complete in this genome)
5. Indoleglycerol phosphate <=> L-Tryptophan. L-Serine + Indoleglycerol phosphate <=> L-Tryptophan + D-Glyceraldehyde 3-phosphate + H2O (R02722, EC 4.2.1.20). Catalysed by tryptophan synthase alpha chain: trpA (HAP28_13020).

Ornithine biosynthesis, glutamate => ornithine (module M00028, complete in this genome)
1. L-Glutamate <=> N-Acetyl-L-glutamate. Acetyl-CoA + L-Glutamate <=> CoA + N-Acetyl-L-glutamate (R00259, EC 2.3.1.1). Catalysed by amino-acid N-acetyltransferase: argA (HAP28_20460).
2. N-Acetyl-L-glutamate <=> N-Acetyl-L-glutamate 5-phosphate. ATP + N-Acetyl-L-glutamate <=> ADP + N-Acetyl-L-glutamate 5-phosphate (R02649, EC 2.7.2.8). Catalysed by acetylglutamate kinase: argB (HAP28_23750).
3. N-Acetyl-L-glutamate 5-phosphate <=> N-Acetyl-L-glutamate 5-semialdehyde. N-Acetyl-L-glutamate 5-semialdehyde + Orthophosphate + NADP+ <=> N-Acetyl-L-glutamate 5-phosphate + NADPH + H+ (R03443, EC 1.2.1.38). Catalysed by N-acetyl-gamma-glutamyl-phosphate reductase: argC (HAP28_23755).
4. N-Acetyl-L-glutamate 5-semialdehyde <=> N-Acetylornithine. Reaction R02283.
5. N-Acetylornithine <=> L-Ornithine. N-Acetylornithine + H2O <=> Acetate + L-Ornithine (R00669, EC 3.5.1.16). Catalysed by acetylornithine deacetylase: argE (HAP28_23760).

Adenine ribonucleotide biosynthesis, IMP => ADP,ATP (module M00049, complete in this genome)
1. IMP <=> N6-(1,2-Dicarboxyethyl)-AMP. GTP + IMP + L-Aspartate <=> GDP + Orthophosphate + N6-(1,2-Dicarboxyethyl)-AMP (R01135, EC 6.3.4.4). Catalysed by adenylosuccinate synthase: purA (HAP28_22360).
2. N6-(1,2-Dicarboxyethyl)-AMP <=> AMP. N6-(1,2-Dicarboxyethyl)-AMP <=> Fumarate + AMP (R01083, EC 4.3.2.2). Catalysed by adenylosuccinate lyase: purB.
3. AMP <=> ADP. ATP + AMP <=> 2 ADP (R00127, EC 2.7.4.3). Catalysed by adenylate kinase: adk (HAP28_07045).
4. ADP <=> ATP. ATP + NDP <=> ADP + Nucleoside triphosphate (R00331, EC 2.7.4.6). Catalysed by nucleoside-diphosphate kinase: ndk.

Polyamine biosynthesis, arginine => agmatine => putrescine => spermidine (module M00133, complete in this genome)
1. L-Arginine <=> Agmatine. L-Arginine <=> Agmatine + CO2 (R00566, EC 4.1.1.19). Catalysed by arginine decarboxylase: adiA (HAP28_22820); arginine decarboxylase: speA (HAP28_04790).
2. Agmatine <=> Putrescine. Agmatine + H2O <=> Putrescine + Urea (R01157, EC 3.5.3.11). Catalysed by agmatinase: speB (HAP28_04795).
3. New starting compound: S-Adenosyl-L-methionine <=> S-Adenosylmethioninamine. S-Adenosyl-L-methionine + H+ <=> S-Adenosylmethioninamine + CO2 (R00178, EC 4.1.1.50). Catalysed by S-adenosylmethionine decarboxylase: speD (HAP28_05610).
4. S-Adenosylmethioninamine + Putrescine <=> Spermidine. S-Adenosylmethioninamine + Putrescine <=> 5'-Methylthioadenosine + Spermidine (R01920, EC 2.5.1.16). Catalysed by spermidine synthase: speE (HAP28_05615).

CMP-KDO biosynthesis, ribulose-5P => CMP-KDO (module M00063, complete in this genome)
1. D-Ribulose 5-phosphate <=> D-Arabinose 5-phosphate. D-Arabinose 5-phosphate <=> D-Ribulose 5-phosphate (R01530, EC 5.3.1.13). Catalysed by arabinose-5-phosphate isomerase: kdsD (HAP28_02815).
2. D-Arabinose 5-phosphate <=> 3-Deoxy-D-manno-octulosonate 8-phosphate. 3-Deoxy-D-manno-octulosonate 8-phosphate + Orthophosphate <=> Phosphoenolpyruvate + D-Arabinose 5-phosphate + H2O (R03254, EC 2.5.1.55). Catalysed by 2-dehydro-3-deoxyphosphooctonate aldolase (KDO 8-P synthase): kdsA (HAP28_13280).
3. 3-Deoxy-D-manno-octulosonate 8-phosphate <=> 3-Deoxy-D-manno-octulosonate. 3-Deoxy-D-manno-octulosonate 8-phosphate + H2O <=> 3-Deoxy-D-manno-octulosonate + Orthophosphate (R03350, EC 3.1.3.45). Catalysed by 3-deoxy-D-manno-octulosonate 8-phosphate phosphatase (KDO 8-P phosphatase): kdsC (HAP28_02810).
4. 3-Deoxy-D-manno-octulosonate <=> CMP-3-deoxy-D-manno-octulosonate. CTP + 3-Deoxy-D-manno-octulosonate <=> Diphosphate + CMP-3-deoxy-D-manno-octulosonate (R03351, EC 2.7.7.38). Catalysed by 3-deoxy-manno-octulosonate cytidylyltransferase (CMP-KDO synthetase): kdsB (HAP28_09255).

Entner-Doudoroff pathway, glucose-6P => glyceraldehyde-3P + pyruvate (module M00008, complete in this genome)
1. beta-D-Glucose 6-phosphate <=> D-Glucono-1,5-lactone 6-phosphate. Reaction R02736 (zwf), as in step 1 of module M00004.
2. D-Glucono-1,5-lactone 6-phosphate <=> 6-Phospho-D-gluconate. Reaction R02035 (pgl), as in step 2 of module M00004.
3. 6-Phospho-D-gluconate <=> 2-Dehydro-3-deoxy-6-phospho-D-gluconate. 6-Phospho-D-gluconate <=> 2-Dehydro-3-deoxy-6-phospho-D-gluconate + H2O (R02036, EC 4.2.1.12). Catalysed by phosphogluconate dehydratase: edd (HAP28_15145).
4. 2-Dehydro-3-deoxy-6-phospho-D-gluconate <=> D-Glyceraldehyde 3-phosphate + Pyruvate (R05605, EC 4.1.2.14). Catalysed by 2-dehydro-3-deoxyphosphogluconate aldolase / (4S)-4-hydroxy-2-oxoglutarate aldolase: kdgA (HAP28_15140).

Assimilatory sulfate reduction, sulfate => H2S (module M00176, complete in this genome)
1. Sulfate <=> Adenylyl sulfate. ATP + Sulfate <=> Diphosphate + Adenylyl sulfate (R00529, EC 2.7.7.4). Catalysed by sulfate adenylyltransferase subunit 1: cysN (HAP28_20190); sulfate adenylyltransferase subunit 2: cysD (HAP28_20195).
2. Adenylyl sulfate <=> 3'-Phosphoadenylyl sulfate. ATP + Adenylyl sulfate <=> ADP + 3'-Phosphoadenylyl sulfate (R00509, EC 2.7.1.25). Catalysed by adenylylsulfate kinase: cysC (HAP28_20185).
3. 3'-Phosphoadenylyl sulfate <=> Sulfite. Thioredoxin + 3'-Phosphoadenylyl sulfate <=> Thioredoxin disulfide + Sulfite + Adenosine 3',5'-bisphosphate (R02021, EC 1.8.4.8). Catalysed by phosphoadenosine phosphosulfate reductase: cysH (HAP28_20205).
4. Sulfite <=> Hydrogen sulfide. Hydrogen sulfide + 3 NADP+ + 3 H2O <=> Sulfite + 3 NADPH + 3 H+ (R00858, EC 1.8.1.2). Catalysed by sulfite reductase (NADPH) flavoprotein alpha-component: cysJ (HAP28_20215); sulfite reductase (NADPH) hemoprotein beta-component: cysI (HAP28_20210).

Glycine cleavage system (module M00621, complete in this genome)
1. Glycine + Lipoylprotein <=> [Protein]-S8-aminomethyldihydrolipoyllysine + CO2 (R03425, EC 1.4.4.2). Catalysed by glycine cleavage system P protein (glycine dehydrogenase): gcvP (HAP28_21205).
2. [Protein]-S8-aminomethyldihydrolipoyllysine + Tetrahydrofolate <=> Dihydrolipoylprotein + 5,10-Methylenetetrahydrofolate + Ammonia (R04125, EC 2.1.2.10). Catalysed by glycine cleavage system T protein (aminomethyltransferase): gcvT (HAP28_21215).
3. Dihydrolipoylprotein <=> Lipoylprotein. Dihydrolipoylprotein + NAD+ <=> Lipoylprotein + NADH + H+ (R03815, EC 1.8.1.4). Catalysed by dihydrolipoyl dehydrogenase: lpdA.
4. From the substrate of step 2: Glycine + Tetrahydrofolate <=> Ammonia + 5,10-Methylenetetrahydrofolate. Glycine + Tetrahydrofolate + NAD+ <=> 5,10-Methylenetetrahydrofolate + Ammonia + CO2 + NADH + H+ (R01221, EC 1.4.1.27). Catalysed by glycine cleavage system P protein (glycine dehydrogenase): gcvP; dihydrolipoyl dehydrogenase: lpdA; glycine cleavage system T protein (aminomethyltransferase): gcvT; glycine cleavage system H protein: gcvH (HAP28_21210).

Galactose degradation, Leloir pathway, galactose => alpha-D-glucose-1P (module M00632, complete in this genome)
1. D-Galactose <=> alpha-D-Galactose (R10619, EC 5.1.3.3). Catalysed by aldose 1-epimerase: galM (HAP28_08385).
2. alpha-D-Galactose <=> alpha-D-Galactose 1-phosphate. ATP + alpha-D-Galactose <=> ADP + alpha-D-Galactose 1-phosphate (R01092, EC 2.7.1.6). Catalysed by galactokinase: galK (HAP28_08390).
3. alpha-D-Galactose 1-phosphate + UDP-glucose <=> UDP-alpha-D-galactose + D-Glucose 1-phosphate. UDP-glucose + alpha-D-Galactose 1-phosphate <=> D-Glucose 1-phosphate + UDP-alpha-D-galactose (R00955, EC 2.7.7.12). Catalysed by UDPglucose--hexose-1-phosphate uridylyltransferase: galT (HAP28_08395).
4. UDP-alpha-D-galactose <=> UDP-glucose. UDP-glucose <=> UDP-alpha-D-galactose (R00291, EC 5.1.3.2). Catalysed by UDP-glucose 4-epimerase: galE (HAP28_08400).

Benzoate degradation, benzoate => catechol / methylbenzoate => methylcatechol (module M00551, complete in this genome)
1. Benzoate <=> (1R,6S)-1,6-Dihydroxycyclohexa-2,4-diene-1-carboxylate. Benzoate + NADH + H+ + Oxygen <=> (1R,6S)-1,6-Dihydroxycyclohexa-2,4-diene-1-carboxylate + NAD+ (R05621, EC 1.14.12.10). Catalysed by benzoate/toluate 1,2-dioxygenase subunit beta: benB (HAP28_12085).
2. (1R,6S)-1,6-Dihydroxycyclohexa-2,4-diene-1-carboxylate <=> Catechol. Reaction R00813.
3. New starting compound: Toluate <=> cis-1,2-Dihydroxy-4-methylcyclohexa-3,5-diene-1-carboxylate. Toluate + Oxygen + NADH + H+ <=> cis-1,2-Dihydroxy-4-methylcyclohexa-3,5-diene-1-carboxylate + NAD+ (R05290, EC 1.14.12.-). Catalysed by benzoate/toluate 1,2-dioxygenase subunit beta: benB.
4. cis-1,2-Dihydroxy-4-methylcyclohexa-3,5-diene-1-carboxylate <=> 4-Methylcatechol. Reaction R05292.
5. New starting compound: o-Toluate <=> 1,2-Dihydroxy-6-methylcyclohexa-3,5-dienecarboxylate. o-Toluate + Oxygen + NADH + H+ <=> 1,2-Dihydroxy-6-methylcyclohexa-3,5-dienecarboxylate + NAD+ (R05428, EC 1.14.12.-). Catalysed by benzoate/toluate 1,2-dioxygenase subunit beta: benB.
6. 1,2-Dihydroxy-6-methylcyclohexa-3,5-dienecarboxylate <=> 2,3-Dihydroxytoluene. Reaction R05314.
7. New starting compound: m-Methylbenzoate <=> 1,6-Dihydroxy-5-methylcyclohexa-2,4-dienecarboxylate. m-Methylbenzoate + NADH + Oxygen + H+ <=> 1,6-Dihydroxy-5-methylcyclohexa-2,4-dienecarboxylate + NAD+ (R05665, EC 1.14.12.-). Catalysed by benzoate/toluate 1,2-dioxygenase subunit beta: benB.
8. 1,6-Dihydroxy-5-methylcyclohexa-2,4-dienecarboxylate <=> 2,3-Dihydroxytoluene. Reaction R05309.

Leucine biosynthesis, 2-oxoisovalerate => 2-oxoisocaproate (module M00432, complete in this genome)
1. 3-Methyl-2-oxobutanoic acid + Acetyl-CoA <=> alpha-Isopropylmalate. alpha-Isopropylmalate + CoA <=> Acetyl-CoA + 3-Methyl-2-oxobutanoic acid + H2O (R01213, EC 2.3.3.13). Catalysed by 2-isopropylmalate synthase: leuA (HAP28_05355).
2. alpha-Isopropylmalate => (2R,3S)-3-Isopropylmalate. alpha-Isopropylmalate <=> 2-Isopropylmaleate + H2O (R03968, EC 4.2.1.33). Catalysed by 3-isopropylmalate/(R)-2-methylmalate dehydratase large subunit: leuC (HAP28_05345); 3-isopropylmalate/(R)-2-methylmalate dehydratase small subunit: leuD (HAP28_05340). Then: (2R,3S)-3-Isopropylmalate <=> 2-Isopropylmaleate + H2O (R04001, EC 4.2.1.33). Catalysed by 3-isopropylmalate/(R)-2-methylmalate dehydratase large subunit: leuC; 3-isopropylmalate/(R)-2-methylmalate dehydratase small subunit: leuD.
3. (2R,3S)-3-Isopropylmalate <=> 4-Methyl-2-oxopentanoate. (2R,3S)-3-Isopropylmalate + NAD+ <=> (2S)-2-Isopropyl-3-oxosuccinate + NADH + H+ (R04426, EC 1.1.1.85). Catalysed by 3-isopropylmalate dehydrogenase: leuB (HAP28_05350). Then: 4-Methyl-2-oxopentanoate + CO2 <=> (2S)-2-Isopropyl-3-oxosuccinate (R01652). Non-enzymatic.

Pyruvate oxidation, pyruvate => acetyl-CoA (module M00307, complete in this genome)
1. Pyruvate + Thiamin diphosphate => 2-(alpha-Hydroxyethyl)thiamine diphosphate. Pyruvate + Thiamin diphosphate <=> 2-(alpha-Hydroxyethyl)thiamine diphosphate + CO2 (R00014, EC 1.2.4.1, 2.2.1.6). Catalysed by pyruvate dehydrogenase E1 component: aceE (HAP28_05550); acetolactate synthase I/III small subunit: ilvN; acetolactate synthase II small subunit: ilvM.
2. 2-(alpha-Hydroxyethyl)thiamine diphosphate + Enzyme N6-(lipoyl)lysine <=> [Dihydrolipoyllysine-residue acetyltransferase] S-acetyldihydrolipoyllysine + Thiamin diphosphate (R03270, EC 1.2.4.1). Catalysed by pyruvate dehydrogenase E1 component: aceE.
3. [Dihydrolipoyllysine-residue acetyltransferase] S-acetyldihydrolipoyllysine => Acetyl-CoA + Enzyme N6-(dihydrolipoyl)lysine. Acetyl-CoA + Enzyme N6-(dihydrolipoyl)lysine <=> CoA + [Dihydrolipoyllysine-residue acetyltransferase] S-acetyldihydrolipoyllysine (R02569, EC 2.3.1.12). Catalysed by pyruvate dehydrogenase E2 component (dihydrolipoyllysine-residue acetyltransferase): aceF (HAP28_05555).
  Alternative to steps 1-3: Pyruvate <=> Acetyl-CoA. Pyruvate + CoA + NAD+ <=> Acetyl-CoA + CO2 + NADH + H+ (R00209, EC 1.2.1.104). Catalysed by pyruvate dehydrogenase E1 component: aceE; dihydrolipoyl dehydrogenase: lpdA; pyruvate dehydrogenase E2 component (dihydrolipoyllysine-residue acetyltransferase): aceF. Alternatively: 2 Reduced ferredoxin + Acetyl-CoA + CO2 + 2 H+ <=> 2 Oxidized ferredoxin + Pyruvate + CoA (R01196, EC 1.2.7.1). Catalysed by pyruvate-ferredoxin/flavodoxin oxidoreductase: nifJ (HAP28_12570). Alternatively: Pyruvate + CoA + Oxidized flavodoxin <=> Acetyl-CoA + CO2 + Reduced flavodoxin (R10866, EC 1.2.8.1). Catalysed by pyruvate-ferredoxin/flavodoxin oxidoreductase: nifJ.
4. Enzyme N6-(dihydrolipoyl)lysine <=> Enzyme N6-(lipoyl)lysine. Reaction R07618 (lpdA), as in step 6 of module M00009.

dTDP-L-Rha biosynthesis, Glc-1P => dTDP-L-Rha (module M00793, complete in this genome)
1. D-Glucose 1-phosphate <=> dTDP-glucose. dTTP + D-Glucose 1-phosphate <=> Diphosphate + dTDP-glucose (R02328, EC 2.7.7.24). Catalysed by glucose-1-phosphate thymidylyltransferase: rfbA (HAP28_16200), rfbA (HAP28_24890).
2. dTDP-glucose <=> dTDP-4-oxo-6-deoxy-D-glucose. dTDP-glucose <=> dTDP-4-oxo-6-deoxy-D-glucose + H2O (R06513, EC 4.2.1.46). Catalysed by dTDP-glucose 4,6-dehydratase: rfbB (HAP28_16210), rffG (HAP28_24895).
3. dTDP-4-oxo-6-deoxy-D-glucose <=> dTDP-4-dehydro-beta-L-rhamnose (R06514, EC 5.1.3.13). Catalysed by dTDP-4-dehydrorhamnose 3,5-epimerase: rfbC (HAP28_16195).
4. dTDP-4-dehydro-beta-L-rhamnose <=> dTDP-L-rhamnose. dTDP-L-rhamnose + NADP+ <=> dTDP-4-dehydro-beta-L-rhamnose + NADPH + H+ (R02777, EC 1.1.1.133). Catalysed by dTDP-4-dehydrorhamnose reductase: rfbD (HAP28_16205).

Glycogen biosynthesis, glucose-1P => glycogen/starch (module M00854, complete in this genome)
1. D-Glucose 1-phosphate <=> UDP-glucose. UTP + D-Glucose 1-phosphate <=> Diphosphate + UDP-glucose (R00289, EC 2.7.7.9). Catalysed by UTP--glucose-1-phosphate uridylyltransferase: galU (HAP28_13165), galF (HAP28_16215).
2. UDP-glucose <=> Amylose. Reaction R00292.
3. From the substrate of step 1: D-Glucose 1-phosphate <=> ADP-glucose. ATP + D-Glucose 1-phosphate <=> Diphosphate + ADP-glucose (R00948, EC 2.7.7.27). Catalysed by glucose-1-phosphate adenylyltransferase: glgC (HAP28_01780).
4. ADP-glucose <=> Amylose. ADP-glucose + Amylose <=> ADP + Amylose (R02421, EC 2.4.1.21). Catalysed by starch synthase: glgA (HAP28_01785).
5. Amylose <=> Starch (R02110, EC 2.4.1.18). Catalysed by 1,4-alpha-glucan branching enzyme: glgB (HAP28_01770).

Lipoic acid biosynthesis, plants and bacteria, octanoyl-ACP => dihydrolipoyl-E2/H (module M00881, complete in this genome)
1. Octanoyl-[acp] <=> [Lipoyl-carrier protein E2]-N6-octanoyl-L-lysine. Octanoyl-[acp] + Lipoyl-carrier protein E2 <=> [Lipoyl-carrier protein E2]-N6-octanoyl-L-lysine + Acyl-carrier protein (R12427, EC 2.3.1.181). Catalysed by lipoyl(octanoyl) transferase: lipB (HAP28_07740).
2. [Lipoyl-carrier protein E2]-N6-octanoyl-L-lysine <=> Enzyme N6-(dihydrolipoyl)lysine. [Lipoyl-carrier protein E2]-N6-octanoyl-L-lysine + [Fe-S] cluster scaffold protein carrying a [4Fe-4S]2+ cluster + 2 S-Adenosyl-L-methionine + 2 Reduced [2Fe-2S] ferredoxin + 8 H+ <=> Enzyme N6-(dihydrolipoyl)lysine + [Fe-S] cluster scaffold protein + 2 Hydrogen sulfide + 4 Fe2+ + 2 L-Methionine + 2 5'-Deoxyadenosine + 2 Oxidized [2Fe-2S] ferredoxin (R12423, EC 2.8.1.8). Catalysed by lipoyl synthase: lipA (HAP28_07730).
3. From the substrate of step 1: Octanoyl-[acp] <=> [Glycine cleavage system H]-N6-octanoyl-L-lysine. Octanoyl-[acp] + Glycine cleavage system H <=> [Glycine cleavage system H]-N6-octanoyl-L-lysine + Acyl-carrier protein (R12428, EC 2.3.1.181). Catalysed by lipoyl(octanoyl) transferase: lipB.
4. [Glycine cleavage system H]-N6-octanoyl-L-lysine <=> Dihydrolipoylprotein. [Glycine cleavage system H]-N6-octanoyl-L-lysine + [Fe-S] cluster scaffold protein carrying a [4Fe-4S]2+ cluster + 2 S-Adenosyl-L-methionine + 2 Reduced [2Fe-2S] ferredoxin + 8 H+ <=> Dihydrolipoylprotein + [Fe-S] cluster scaffold protein + 2 Hydrogen sulfide + 4 Fe2+ + 2 L-Methionine + 2 5'-Deoxyadenosine + 2 Oxidized [2Fe-2S] ferredoxin (R12424, EC 2.8.1.8). Catalysed by lipoyl synthase: lipA.

Thiamine salvage pathway, HMP/HET => TMP (module M00899, complete in this genome)
1. 5-(2-Hydroxyethyl)-4-methylthiazole <=> 4-Methyl-5-(2-phosphooxyethyl)thiazole. ATP + 5-(2-Hydroxyethyl)-4-methylthiazole <=> ADP + 4-Methyl-5-(2-phosphooxyethyl)thiazole (R04448, EC 2.7.1.50). Catalysed by hydroxyethylthiazole kinase: thiM (HAP28_16430).
2. New starting compound: 4-Amino-5-hydroxymethyl-2-methylpyrimidine <=> 4-Amino-2-methyl-5-(phosphooxymethyl)pyrimidine. ATP + 4-Amino-5-hydroxymethyl-2-methylpyrimidine <=> ADP + 4-Amino-2-methyl-5-(phosphooxymethyl)pyrimidine (R03471, EC 2.7.1.49). Catalysed by hydroxymethylpyrimidine/phosphomethylpyrimidine kinase: thiD.
3. 4-Amino-2-methyl-5-(phosphooxymethyl)pyrimidine <=> 4-Amino-5-hydroxymethyl-2-methylpyrimidine diphosphate. Reaction R04509 (thiD), as in step 7 of module M00127.
4. 4-Amino-5-hydroxymethyl-2-methylpyrimidine diphosphate + 4-Methyl-5-(2-phosphooxyethyl)thiazole <=> Thiamin monophosphate. 4-Amino-5-hydroxymethyl-2-methylpyrimidine diphosphate + 4-Methyl-5-(2-phosphooxyethyl)thiazole <=> Diphosphate + Thiamin monophosphate (R03223, EC 2.5.1.3). Catalysed by thiamine-phosphate pyrophosphorylase: thiE.

Serine biosynthesis, glycerate-3P => serine (module M00020, complete in this genome)
1. 3-Phospho-D-glycerate <=> 3-Phosphonooxypyruvate. 3-Phospho-D-glycerate + NAD+ <=> 3-Phosphonooxypyruvate + NADH + H+ (R01513, EC 1.1.1.95). Catalysed by D-3-phosphoglycerate dehydrogenase / 2-oxoglutarate reductase: serA (HAP28_21255).
2. 3-Phosphonooxypyruvate <=> O-Phospho-L-serine. O-Phospho-L-serine + 2-Oxoglutarate <=> 3-Phosphonooxypyruvate + L-Glutamate (R04173, EC 2.6.1.52). Catalysed by phosphoserine aminotransferase: serC.
3. O-Phospho-L-serine <=> L-Serine. O-Phospho-L-serine + H2O <=> L-Serine + Orthophosphate (R00582, EC 3.1.3.3). Catalysed by phosphoserine phosphatase: serB (HAP28_21285).

Phenylalanine biosynthesis, chorismate => phenylpyruvate => phenylalanine (module M00024, complete in this genome)
1. Chorismate <=> Prephenate (R01715, EC 5.4.99.5). Catalysed by chorismate mutase / prephenate dehydratase: pheA (HAP28_19470); chorismate mutase / prephenate dehydrogenase: tyrA (HAP28_19475).
2. Prephenate <=> Phenylpyruvate. Prephenate <=> Phenylpyruvate + H2O + CO2 (R01373, EC 4.2.1.51). Catalysed by chorismate mutase / prephenate dehydratase: pheA.
3. Phenylpyruvate <=> L-Phenylalanine. L-Phenylalanine + 2-Oxoglutarate <=> Phenylpyruvate + L-Glutamate (R00694, EC 2.6.1.1, 2.6.1.57, 2.6.1.9). Catalysed by aspartate aminotransferase: aspC (HAP28_09305); histidinol-phosphate aminotransferase: hisC; aromatic-amino-acid transaminase: tyrB (HAP28_23125).

Tyrosine biosynthesis, chorismate => HPP => tyrosine (module M00025, complete in this genome)
1. Chorismate <=> Prephenate. Reaction R01715 (pheA, tyrA), as in step 1 of module M00024.
2. Prephenate <=> 3-(4-Hydroxyphenyl)pyruvate. Prephenate + NAD+ <=> 3-(4-Hydroxyphenyl)pyruvate + CO2 + NADH + H+ (R01728, EC 1.3.1.12). Catalysed by chorismate mutase / prephenate dehydrogenase: tyrA.
3. 3-(4-Hydroxyphenyl)pyruvate <=> L-Tyrosine. L-Tyrosine + 2-Oxoglutarate <=> 3-(4-Hydroxyphenyl)pyruvate + L-Glutamate (R00734, EC 2.6.1.1, 2.6.1.57, 2.6.1.9). Catalysed by aspartate aminotransferase: aspC; histidinol-phosphate aminotransferase: hisC; aromatic-amino-acid transaminase: tyrB.

Proline biosynthesis, glutamate => proline (module M00015, complete in this genome)
1. L-Glutamate <=> L-Glutamyl 5-phosphate. ATP + L-Glutamate <=> ADP + L-Glutamyl 5-phosphate (R00239, EC 2.7.2.11). Catalysed by glutamate 5-kinase: proB (HAP28_06140).
2. L-Glutamyl 5-phosphate <=> L-Glutamate 5-semialdehyde. L-Glutamate 5-semialdehyde + Orthophosphate + NADP+ <=> L-Glutamyl 5-phosphate + NADPH + H+ (R03313, EC 1.2.1.41). Catalysed by glutamate-5-semialdehyde dehydrogenase: proA (HAP28_06145).
3. L-Glutamate 5-semialdehyde <=> (S)-1-Pyrroline-5-carboxylate. L-Glutamate 5-semialdehyde <=> (S)-1-Pyrroline-5-carboxylate + H2O (R03314). Non-enzymatic.
4. (S)-1-Pyrroline-5-carboxylate <=> L-Proline. L-Proline + NADP+ <=> (S)-1-Pyrroline-5-carboxylate + NADPH + H+ (R01251, EC 1.5.1.2). Catalysed by pyrroline-5-carboxylate reductase: proC (HAP28_06505).

Coenzyme A biosynthesis, pantothenate => CoA (module M00120, complete in this genome)
1. Pantothenate <=> D-4'-Phosphopantothenate. ATP + Pantothenate <=> ADP + D-4'-Phosphopantothenate (R03018, EC 2.7.1.33). Catalysed by type I pantothenate kinase: coaA (HAP28_23630).
2. D-4'-Phosphopantothenate <=> (R)-4'-Phosphopantothenoyl-L-cysteine. Reaction R04230 or R04231.
3. (R)-4'-Phosphopantothenoyl-L-cysteine <=> Pantetheine 4'-phosphate. Reaction R03269.
4. Pantetheine 4'-phosphate <=> Dephospho-CoA. ATP + Pantetheine 4'-phosphate <=> Diphosphate + Dephospho-CoA (R03035, EC 2.7.7.3). Catalysed by pantetheine-phosphate adenylyltransferase: coaD (HAP28_00680).
5. Dephospho-CoA <=> CoA. ATP + Dephospho-CoA <=> ADP + CoA (R00130, EC 2.7.1.24). Catalysed by dephospho-CoA kinase: coaE (HAP28_05490).

Betaine biosynthesis, choline => betaine (module M00555, complete in this genome)
1. Choline <=> Betaine aldehyde. Choline + Acceptor <=> Betaine aldehyde + Reduced acceptor (R01025, EC 1.1.99.1). Catalysed by choline dehydrogenase: betA (HAP28_07445).
2. Betaine aldehyde <=> Betaine. Betaine aldehyde + NAD+ + H2O <=> Betaine + NADH + 2 H+ (R02565, EC 1.2.1.8). Catalysed by betaine-aldehyde dehydrogenase: betB (HAP28_07450). Alternatively: Betaine aldehyde + NADP+ + H2O <=> Betaine + NADPH + 2 H+ (R02566, EC 1.2.1.8). Catalysed by betaine-aldehyde dehydrogenase: betB.

Und-P-alpha-L-Ara4N biosynthesis, UDP-Glc => UDP-L-Ara4FN => Und-P-alpha-L-Ara4N (module M00761, complete in this genome)
1. UDP-glucose <=> UDP-glucuronate. UDP-glucose + H2O + 2 NAD+ <=> UDP-glucuronate + 2 NADH + 2 H+ (R00286, EC 1.1.1.22). Catalysed by UDPglucose 6-dehydrogenase: ugd (HAP28_16135).
2. UDP-glucuronate <=> UDP-L-Ara4O. Reaction R07658.
3. UDP-L-Ara4O <=> UDP-L-Ara4N. UDP-L-Ara4O + L-Glutamate <=> UDP-L-Ara4N + 2-Oxoglutarate (R07659, EC 2.6.1.87). Catalysed by UDP-4-amino-4-deoxy-L-arabinose-oxoglutarate aminotransferase: arnB (HAP28_17120).
4. UDP-L-Ara4N <=> UDP-L-Ara4FN. Reaction R07660.
5. UDP-L-Ara4FN <=> Undecaprenyl phosphate alpha-L-Ara4FN. UDP-L-Ara4FN + di-trans,poly-cis-Undecaprenyl phosphate <=> Undecaprenyl phosphate alpha-L-Ara4FN + UDP (R07661, EC 2.4.2.53). Catalysed by undecaprenyl-phosphate 4-deoxy-4-formamido-L-arabinose transferase: arnC (HAP28_17125).
6. Undecaprenyl phosphate alpha-L-Ara4FN <=> Undecaprenyl phosphate alpha-L-Ara4N. Reaction R07662.

Catechol ortho-cleavage, catechol => 3-oxoadipate (module M00568, complete in this genome)
1. Catechol <=> cis,cis-Muconate. Catechol + Oxygen <=> cis,cis-Muconate (R00817, EC 1.13.11.1). Catalysed by catechol 1,2-dioxygenase: catA (HAP28_12095).
2. cis,cis-Muconate <=> (S)-5-Oxo-2,5-dihydrofuran-2-acetate. Reaction R06989.
3. (S)-5-Oxo-2,5-dihydrofuran-2-acetate <=> 2-Oxo-2,3-dihydrofuran-5-acetate (R06990, EC 5.3.3.4). Catalysed by muconolactone D-isomerase: catC (HAP28_12100).
4. 2-Oxo-2,3-dihydrofuran-5-acetate <=> 3-Oxoadipate. 2-Oxo-2,3-dihydrofuran-5-acetate + H2O <=> 3-Oxoadipate (R02991, EC 3.1.1.24). Catalysed by 3-oxoadipate enol-lactonase: pcaD (HAP28_12660).

Phosphatidylethanolamine (PE) biosynthesis, PA => PS => PE (module M00093, complete in this genome)
1. Phosphatidate <=> CDP-diacylglycerol. CTP + Phosphatidate <=> Diphosphate + CDP-diacylglycerol (R01799, EC 2.7.7.41). Catalysed by phosphatidate cytidylyltransferase: cdsA (HAP28_05840).
2. CDP-diacylglycerol <=> Phosphatidylserine. CDP-diacylglycerol + L-Serine <=> CMP + Phosphatidylserine (R01800, EC 2.7.8.8). Catalysed by CDP-diacylglycerol---serine O-phosphatidyltransferase: pssA (HAP28_19405).
3. Phosphatidylserine <=> Phosphatidylethanolamine. Phosphatidylserine <=> Phosphatidylethanolamine + CO2 (R02055, EC 4.1.1.65). Catalysed by phosphatidylserine decarboxylase: psd (HAP28_22445).

Arginine biosynthesis, ornithine => arginine (module M00844, complete in this genome)
1. Carbamoyl phosphate + L-Ornithine <=> L-Citrulline. Carbamoyl phosphate + L-Ornithine <=> Orthophosphate + L-Citrulline (R01398, EC 2.1.3.3). Catalysed by ornithine carbamoyltransferase: argF (HAP28_21960), argF (HAP28_21990).
2. L-Citrulline + L-Aspartate <=> N-(L-Arginino)succinate. ATP + L-Citrulline + L-Aspartate <=> AMP + Diphosphate + N-(L-Arginino)succinate (R01954, EC 6.3.4.5). Catalysed by argininosuccinate synthase: argG (HAP28_02950).
3. N-(L-Arginino)succinate <=> L-Arginine + Fumarate. N-(L-Arginino)succinate <=> Fumarate + L-Arginine (R01086, EC 4.3.2.1). Catalysed by argininosuccinate lyase: argH (HAP28_23745).

GDP-Man biosynthesis, Fru-6P => GDP-Man (module M01000, complete in this genome)
1. D-Fructose 6-phosphate <=> D-Mannose 6-phosphate. D-Mannose 6-phosphate <=> D-Fructose 6-phosphate (R00772, EC 5.3.1.8). Catalysed by mannose-6-phosphate isomerase: manA (HAP28_11560).
2. D-Mannose 6-phosphate <=> D-Mannose 1-phosphate (R01818, EC 5.4.2.8). Catalysed by phosphomannomutase: cpsG (HAP28_16145), cpsG (HAP28_16245).
3. D-Mannose 1-phosphate <=> GDP-mannose. GTP + D-Mannose 1-phosphate <=> Diphosphate + GDP-mannose (R00885, EC 2.7.7.13). Catalysed by mannose-1-phosphate guanylyltransferase: cpsB (HAP28_16150), cpsB (HAP28_16250).

Cysteine biosynthesis, serine => cysteine (module M00021, complete in this genome)
1. L-Serine <=> O-Acetyl-L-serine. L-Serine + Acetyl-CoA <=> O-Acetyl-L-serine + CoA (R00586, EC 2.3.1.30). Catalysed by serine O-acetyltransferase: cysE (HAP28_00810).
2. O-Acetyl-L-serine + Hydrogen sulfide <=> L-Cysteine. O-Acetyl-L-serine + Hydrogen sulfide <=> L-Cysteine + Acetate (R00897, EC 2.5.1.47). Catalysed by cysteine synthase: cysK (HAP28_13670).

C10-C20 isoprenoid biosynthesis, bacteria (module M00364, complete in this genome)
1. Dimethylallyl diphosphate + Isopentenyl diphosphate <=> Geranyl diphosphate. Dimethylallyl diphosphate + Isopentenyl diphosphate <=> Diphosphate + Geranyl diphosphate (R01658, EC 2.5.1.1). Catalysed by farnesyl diphosphate synthase: ispA (HAP28_06730).
2. Geranyl diphosphate + Isopentenyl diphosphate <=> trans,trans-Farnesyl diphosphate. Geranyl diphosphate + Isopentenyl diphosphate <=> Diphosphate + trans,trans-Farnesyl diphosphate (R02003, EC 2.5.1.10). Catalysed by farnesyl diphosphate synthase: ispA.
3. trans,trans-Farnesyl diphosphate + Isopentenyl diphosphate <=> Geranylgeranyl diphosphate. Reaction R02061.

Glutathione biosynthesis, glutamate => glutathione (module M00118, complete in this genome)
1. L-Glutamate <=> gamma-L-Glutamyl-L-cysteine. ATP + L-Glutamate + L-Cysteine <=> ADP + Orthophosphate + gamma-L-Glutamyl-L-cysteine (R00894, EC 6.3.2.2). Catalysed by glutamate---cysteine ligase: gshA (HAP28_19855).
2. gamma-L-Glutamyl-L-cysteine <=> Glutathione. ATP + gamma-L-Glutamyl-L-cysteine + Glycine <=> ADP + Orthophosphate + Glutathione (R00497, EC 6.3.2.3). Catalysed by glutathione synthase: gshB (HAP28_04750).

Phosphate acetyltransferase-acetate kinase pathway, acetyl-CoA => acetate (module M00579, complete in this genome)
1. Acetyl-CoA <=> Acetyl phosphate. Acetyl-CoA + Orthophosphate <=> CoA + Acetyl phosphate (R00230, EC 2.3.1.8). Catalysed by phosphotransacetylase: pta (HAP28_18445); phosphate acetyltransferase: pta (HAP28_17315).
2. Acetyl phosphate <=> Acetate. ATP + Acetate <=> ADP + Acetyl phosphate (R00315, EC 2.7.2.1). Catalysed by acetate kinase: ackA (HAP28_17310).

Glycogen degradation, glycogen => glucose-6P (module M00855, complete in this genome)
1. Starch <=> D-Glucose 1-phosphate. Starch + Orthophosphate <=> Amylose + D-Glucose 1-phosphate (R02111, EC 2.4.1.1). Catalysed by glycogen phosphorylase: glgP (HAP28_01790), malP (HAP28_01865); 4-alpha-glucanotransferase: malQ (HAP28_01870); glycogen debranching enzyme: glgX (HAP28_01775).
2. D-Glucose 1-phosphate <=> D-Glucose 6-phosphate (R08639, EC 5.4.2.2). Catalysed by phosphoglucomutase: pgm (HAP28_08000).

Proline degradation, proline => glutamate (module M00970, complete in this genome)
1. L-Proline <=> (S)-1-Pyrroline-5-carboxylate. L-Proline + Quinone <=> (S)-1-Pyrroline-5-carboxylate + Hydroquinone (R01253, EC 1.5.5.2). Catalysed by RHH-type transcriptional regulator, proline utilization regulon repressor / proline dehydrogenase / delta 1-pyrroline-5-carboxylate dehydrogenase: putA (HAP28_09990).
2. (S)-1-Pyrroline-5-carboxylate <=> L-Glutamate 5-semialdehyde. L-Glutamate 5-semialdehyde <=> (S)-1-Pyrroline-5-carboxylate + H2O (R03314). Non-enzymatic.
3. L-Glutamate 5-semialdehyde <=> L-Glutamate. L-Glutamate 5-semialdehyde + NADP+ + H2O <=> L-Glutamate + NADPH + H+ (R13148, EC 1.2.1.88). Catalysed by RHH-type transcriptional regulator, proline utilization regulon repressor / proline dehydrogenase / delta 1-pyrroline-5-carboxylate dehydrogenase: putA.

Reductive citrate cycle (Arnon-Buchanan cycle) (module M00173, partly present)
1. Acetyl-CoA <=> Pyruvate. Reaction R01196 (nifJ), as in the alternative to steps 1-3 of module M00307. Alternatively: Reaction R10866 (nifJ), as in the alternative to steps 1-3 of module M00307.
2. Pyruvate <=> Phosphoenolpyruvate. ATP + Pyruvate + H2O <=> AMP + Phosphoenolpyruvate + Orthophosphate (R00199, EC 2.7.9.2). Catalysed by pyruvate, water dikinase: ppsA (HAP28_11045).
3. Phosphoenolpyruvate <=> Oxaloacetate. Orthophosphate + Oxaloacetate <=> H2O + Phosphoenolpyruvate + CO2 (R00345, EC 4.1.1.31). Catalysed by phosphoenolpyruvate carboxylase: ppc (HAP28_23765).
4. Oxaloacetate <=> (S)-Malate. Reaction R00342 (mdh), as in step 10 of module M00009.
5. (S)-Malate <=> Fumarate. Reaction R01082 (fumD, fumB, fumC, HAP28_04830), as in step 9 of module M00009.
6. Fumarate <=> Succinate. Reaction R02164 (sdhA, sdhB, sdhC, sdhD, frdA, frdB, frdC, frdD), as in step 8 of module M00009.
7. Succinate <=> Succinyl-CoA. Reaction R00405 (sucD, sucC), as in step 7 of module M00009.
8. Succinyl-CoA <=> 2-Oxoglutarate. Reaction R01197.
9. 2-Oxoglutarate <=> Isocitrate. Reaction R00267 (icd), as in step 3 of module M00009.
10. Isocitrate <=> cis-Aconitate. Reaction R01900 (acnB, acnA), as in step 2 of module M00009.
11. cis-Aconitate <=> Citrate. Reaction R01325 (acnB, acnA), as in step 2 of module M00009.
12. Citrate <=> (3S)-Citryl-CoA. Reaction R01322.
13. (3S)-Citryl-CoA <=> Oxaloacetate + Acetyl-CoA. Reaction R00354.

De novo pyrimidine biosynthesis, glutamine (+ PRPP) => UMP (module M00051, partly present)
1. L-Glutamine <=> Carbamoyl phosphate. 2 ATP + L-Glutamine + HCO3- + H2O <=> 2 ADP + Orthophosphate + L-Glutamate + Carbamoyl phosphate (R00575, EC 6.3.5.5). Catalysed by carbamoyl-phosphate synthase large subunit: carB (HAP28_05145); carbamoyl-phosphate synthase small subunit: carA (HAP28_05140).
2. Carbamoyl phosphate <=> N-Carbamoyl-L-aspartate. Carbamoyl phosphate + L-Aspartate <=> Orthophosphate + N-Carbamoyl-L-aspartate (R01397, EC 2.1.3.2). Catalysed by aspartate carbamoyltransferase catalytic subunit: pyrB (HAP28_22015); aspartate carbamoyltransferase regulatory subunit: pyrI (HAP28_22020).
3. N-Carbamoyl-L-aspartate <=> (S)-Dihydroorotate. Reaction R01993.
4. (S)-Dihydroorotate <=> Orotate. (S)-Dihydroorotate + Quinone <=> Orotate + Hydroquinone (R01868, EC 1.3.5.2). Catalysed by dihydroorotate dehydrogenase: pyrD (HAP28_09355).
5. Orotate + 5-Phospho-alpha-D-ribose 1-diphosphate <=> Orotidine 5'-phosphate. Orotidine 5'-phosphate + Diphosphate <=> Orotate + 5-Phospho-alpha-D-ribose 1-diphosphate (R01870, EC 2.4.2.10). Catalysed by orotate phosphoribosyltransferase: pyrE (HAP28_00640).
6. Orotidine 5'-phosphate <=> UMP. Orotidine 5'-phosphate <=> UMP + CO2 (R00965, EC 4.1.1.23). Catalysed by orotidine-5'-phosphate decarboxylase: pyrF (HAP28_12920).

Fatty acid biosynthesis, initiation (module M00082, partly present)
1. Acetyl-CoA <=> Malonyl-CoA. ATP + Acetyl-CoA + HCO3- <=> ADP + Orthophosphate + Malonyl-CoA (R00742, EC 6.4.1.2). Catalysed by acetyl-CoA carboxylase, biotin carboxylase subunit: accC (HAP28_02540); acetyl-CoA carboxylase carboxyl transferase subunit beta: accD (HAP28_17415); acetyl-CoA carboxylase biotin carboxyl carrier protein: accB (HAP28_02545).
